MAG4 (Sahak212/metabolic_models): L-valine biosynthesis
Organism: an organism or community that the file does not name
21 reactions and 6 genes.

1. L-Leucine:2-oxoglutarate aminotransferase (rxn00806_c0), EC 2.6.1.42
   2-Oxoglutarate + L-Leucine ⇌ L-Glutamate + 4MOP  (cytosol)
   Genes: contig_5_15017_14181

2. L-Valine:2-oxoglutarate aminotransferase (rxn00903_c0), EC 2.6.1.42
   2-Oxoglutarate + L-Valine ⇌ L-Glutamate + 3-Methyl-2-oxobutanoate  (cytosol)
   Genes: contig_5_15017_14181

3. L-Isoleucine:2-oxoglutarate aminotransferase (rxn01575_c0), EC 2.6.1.42
   2-Oxoglutarate + L-Isoleucine ⇌ L-Glutamate + 3MOP  (cytosol)
   Genes: contig_5_15017_14181

4. (R)-2,3-Dihydroxy-3-methylbutanoate:NADP+ oxidoreductase (isomerizing) (rxn15466_c0), EC 1.1.1.86, 1.1.1.89
   NADP + (2R)-2,3-dihydroxy-3-methylbutanoate ⇌ H+ + NADPH + (2S)-2-hydroxy-2-methyl-3-oxobutanoate  (cytosol)
   Genes: contig_5_11485_10499

5. (S)-2-Acetolactate pyruvate-lyase (carboxylating) (rxn15491_c0), EC 2.2.1.6, 4.1.3.18
   TPP + (2S)-2-hydroxy-2-methyl-3-oxobutanoate ⇌ Pyruvate + 2-Hydroxyethyl-ThPP  (cytosol)
   Genes: contig_2_297553_299211 or contig_5_13915_12269 or contig_5_10310_8652

6. pyruvate:pyruvate acetaldehydetransferase (decarboxylating) (rxn00003_c0), EC 2.2.1.6, 4.1.3.18
   H+ + 2 Pyruvate → CO2 + ALCTT  (cytosol)
   Genes: contig_2_297553_299211 or contig_5_13915_12269 or contig_5_10310_8652

7. 2-Acetolactate pyruvate-lyase (carboxylating) (rxn02185_c0), EC 2.2.1.6, 4.1.3.18
   ALCTT + TPP ⇌ Pyruvate + 2-Hydroxyethyl-ThPP  (cytosol)
   Genes: contig_2_297553_299211 or contig_5_13915_12269 or contig_5_10310_8652

8. pyruvate:thiamin diphosphate acetaldehydetransferase (decarboxylating) (rxn00011_c0), EC 2.2.1.6, 4.1.3.18
   H+ + Pyruvate + TPP → CO2 + 2-Hydroxyethyl-ThPP  (cytosol)
   Genes: contig_2_297553_299211 or contig_5_13915_12269 or contig_5_10310_8652

9. (S)-2-Aceto-2-hydroxybutanoate pyruvate-lyase (carboxylating) (rxn03194_c0), EC 2.2.1.6, 4.1.3.18
   2-Hydroxyethyl-ThPP + 2-Oxobutyrate ⇌ TPP + 2-Aceto-2-hydroxybutanoate  (cytosol)
   Genes: contig_2_297553_299211 or contig_5_13915_12269 or contig_5_10310_8652

10. (S)-2-Aceto-2-hydroxybutanoate:NADP+ oxidoreductase (isomerizing) (rxn03436_c0), EC 1.1.1.86, 1.1.1.89
   2-Aceto-2-hydroxybutanoate ⇌ (R)-3-Hydroxy-3-methyl-2-oxopentanoate  (cytosol)
   Genes: contig_5_11485_10499

11. (R)-2,3-Dihydroxy-3-methylpentanoate:NADP+ oxidoreductase (isomerizing) (rxn03435_c0), EC 1.1.1.86, 1.1.1.89
   NADP + 2,3-Dihydroxy-3-methylvalerate ⇌ H+ + NADPH + (R)-3-Hydroxy-3-methyl-2-oxopentanoate  (cytosol)
   Genes: contig_5_11485_10499

12. ketol-acid reductoisomerase (2-Acetolactate) (rxn08764_c0), EC 1.1.1.383
   H+ + NADPH + 2-Aceto-2-hydroxybutanoate ⇌ NADP + 2,3-Dihydroxy-3-methylvalerate  (cytosol)
   Genes: contig_5_11485_10499

13. (R)-2,3-Dihydroxy-3-methylpentanoate hydro-lyase (rxn03437_c0), EC 4.2.1.9
   2,3-Dihydroxy-3-methylvalerate → H2O + 3MOP  (cytosol)
   Genes: contig_4_557946_559601

14. dihydroxy-acid dehydratase (2,3-dihydroxy-3-methylpentanoate) (rxn09889_c0), EC 4.2.1.9
   2,3-Dihydroxy-3-methylvalerate → H2O + (R)-2-Oxo-3-methylpentanoate  (cytosol)
   Genes: contig_4_557946_559601

15. pyruvate:2-oxobutanoate acetaldehydetransferase (decarboxylating) (rxn08043_c0), EC 2.2.1.6, 4.1.3.18
   H+ + Pyruvate + 2-Oxobutyrate → CO2 + 2-Aceto-2-hydroxybutanoate  (cytosol)
   Genes: contig_2_297553_299211 or contig_5_13915_12269 or contig_5_10310_8652

16. pyruvate:pyruvate acetaldehydetransferase (decarboxylating) (rxn15021_c0), EC 2.2.1.6, 4.1.3.18
   H+ + 2 Pyruvate → CO2 + (2S)-2-hydroxy-2-methyl-3-oxobutanoate  (cytosol)
   Genes: contig_2_297553_299211 or contig_5_13915_12269 or contig_5_10310_8652

17. (S)-2-Acetolactate methylmutase (rxn15511_c0), EC 1.1.1.86, 1.1.1.89
   (2S)-2-hydroxy-2-methyl-3-oxobutanoate ⇌ 2-Oxo-3-hydroxyisovalerate  (cytosol)
   Genes: contig_5_11485_10499

18. (R)-2,3-Dihydroxy-3-methylbutanoate:NADP+ oxidoreductase (isomerizing) (rxn03068_c0), EC 1.1.1.86, 1.1.1.89
   NADP + 2,3-Dihydroxy-isovalerate ⇌ H+ + NADPH + 2-Oxo-3-hydroxyisovalerate  (cytosol)
   Genes: contig_5_11485_10499

19. 2,3-Dihydroxy-3-methylbutanoate:NADP+ oxidoreductase (isomerizing) (rxn02186_c0), EC 1.1.1.86, 1.1.1.89
   H+ + ALCTT + NADPH → NADP + 2,3-Dihydroxy-isovalerate  (cytosol)
   Genes: contig_5_11485_10499

20. 2,3-Dihydroxy-3-methylbutanoate hydro-lyase (rxn00898_c0), EC 4.2.1.9
   2,3-Dihydroxy-isovalerate → H2O + 3-Methyl-2-oxobutanoate  (cytosol)
   Genes: contig_4_557946_559601

21. (R)-2,3-Dihydroxy-3-methylbutanoate hydro-lyase (rxn15467_c0), EC 4.2.1.9
   (2R)-2,3-dihydroxy-3-methylbutanoate → H2O + 3-Methyl-2-oxobutanoate  (cytosol)
   Genes: contig_4_557946_559601